Pseudomonas aeruginosa PAO1 SEED model (binfalse/BiVeS-SBML): Catechol branch of beta-ketoadipate pathway
Organism: Pseudomonas aeruginosa PAO1
5 reactions and 7 genes.

reaction | equation | compartment | EC | gene rule | PMID
2-Oxo-2,5-dihydrofuran-5-acetate delta3-delat2-isomerase | Muconolactone <-> 3-oxoadipate-enol-lactone | cytosol | 5.3.3.4 | peg.2508 | -
4-Carboxymethylbut-3-en-4-olide enol-lactonohydrolase | H2O + 3-oxoadipate-enol-lactone -> H+ + 3-Oxoadipate | cytosol | 3.1.1.24 | (peg.232) or (peg.481) | -
Succinyl-CoA:3-oxoadipate CoA-transferase | Succinyl-CoA + 3-Oxoadipate <-> Succinate + 3-Oxoadipyl-CoA | cytosol | 2.8.3.6 | peg.227 and peg.228 | -
Catechol:oxygen 1,2-oxidoreductase(decyclizing) | O2 + Catechol -> 2 H+ + cis,cis-Muconate | cytosol | 1.13.11.1 | peg.2507 | -
2,5-Dihydro-5-oxofuran-2-acetate lyase (decyclizing) | Muconolactone <-> H+ + cis,cis-Muconate | cytosol | 5.5.1.1 | peg.2509 | -

Genes: peg.2508, peg.2507, peg.227, peg.228, peg.232, peg.481, peg.2509